Histidine metabolism in Bacteroidales bacterium UBA1745
Subsystem of 1950427.0 (lanl/friendlyNets), a genome-scale metabolic model of Bacteroidales bacterium UBA1745. It holds 12 reactions and 12 genes.
The model file names no subsystems; reactions are grouped by the subsystem or pathway that their identifiers have in BiGG, VMH, KEGG or MetaCyc, so a group may be only a fragment of its pathway.

- 2-Oxoglutarate + L-histidinol-phosphate ⇌ imidazole acetol-phosphate + L-Glutamate in the cytosol. 5-Amino-2-oxopentanoate:2-oxoglutarate aminotransferase (EC 2.6.1.9), encoded by MDA3823002.1.
- L-Glutamate + 5-Formiminotetrahydrofolate ⇌ Tetrahydrofolate + N-Formimino-L-glutamate in the cytosol. 5-Formiminotetrahydrofolate:L-glutamate N-formiminotransferase (EC 2.1.2.5), encoded by MDA3821467.1 or MDA3821467.1.
- ATP + PRPP → Phosphoribosyl-ATP + PPi + H+ in the cytosol. 1-(5-phospho-D-ribosyl)-ATP:diphosphate phospho-alpha-D-ribosyl-transferase (EC 2.4.2.17), encoded by MDA3823000.1.
- H2O + L-histidinol-phosphate → L-Histidinol + Phosphate in the cytosol. L-Histidinol-phosphate phosphohydrolase (EC 3.1.3.15), encoded by MDA3821392.1.
- NAD + L-Histidinol ⇌ L-Histidinal + NADH + H+ in the cytosol. L-Histidinol:NAD+ oxidoreductase (EC 1.1.1.23), encoded by MDA3822472.1 or MDA3823001.1.
- H2O + NAD + L-Histidinal → NADH + 2 H+ + L-Histidine in the cytosol. L-Histidinal:NAD+ oxidoreductase (EC 1.1.1.23), encoded by MDA3822472.1 or MDA3823001.1.
- L-Histidine → Urocanate + NH3 in the cytosol. L-histidine ammonia-lyase (urocanate-forming) (EC 4.3.1.3), encoded by MDA3822280.1.
- H+ + 4-Imidazolone-5-propanoate ⇌ H2O + Urocanate in the cytosol. 4,5-Dihydro-4-oxo-5-imidazolepropanoate hydro-lyase (EC 4.2.1.49), encoded by MDA3822622.1 or MDA3823828.1.
- phosphoribosylformiminoaicar-phosphate + H+ ⇌ phosphoribulosylformimino-AICAR-phosphate in the cytosol. N-(5'-Phospho-D-ribosylformimino)-5-amino-1- (5''-phospho-D-ribosyl)-4-imidazolecarboxamide ketol-isomerase (EC 5.3.1.16), encoded by MDA3821391.1.
- 4-Imidazolone-5-propanoate + H2O + H+ → N-Formimino-L-glutamate in the cytosol. 4-imidazolone-5-propanoate amidohydrolase (EC 3.5.2.7), encoded by MDA3821468.1.
- Imidazole acetaldehyde + H2O + NAD → 4-Imidazoleacetate + NADH + 2 H+ in the cytosol. Imidazole acetaldehyde:NAD+ oxidoreductase (EC 1.2.1.3), encoded by MDA3824290.1.
- D-erythro-imidazol-glycerol-phosphate → H2O + imidazole acetol-phosphate in the cytosol. D-erythro-1-(Imidazol-4-yl)glycerol 3-phosphate hydro-lyase (EC 4.2.1.19), encoded by MDA3821392.1.

Genes: MDA3823002.1, MDA3822280.1, MDA3823000.1, MDA3821392.1, MDA3822472.1, MDA3823001.1, MDA3821391.1, MDA3821468.1, MDA3824290.1, MDA3822622.1, MDA3823828.1, MDA3821467.1